KG3 (YunliEricHsieh/IMIC): Phenylalanine metabolism
Organism: an organism or community that the file does not name
4 reactions and 12 genes.
The model file names no subsystems; reactions are grouped by the subsystem or pathway that their identifiers have in BiGG, VMH, KEGG or MetaCyc, so a group may be only a fragment of its pathway.

1. acetaldehyde:NAD+ oxidoreductase (CoA-acetylating), EC 1.2.1.10
   NAD + CoA + Acetaldehyde <-> NADH + Acetyl-CoA + H+  (cytosol)
   Genes: gene-HLX45_07550 and gene-HLX45_03325 and gene-HLX45_13265 and gene-HLX45_04325

2. 2-phenylacetamide amidohydrolase, EC 3.5.1.4
   H2O + H+ + 2-Phenylacetamide <-> NH3 + PACT  (cytosol)
   Genes: gene-HLX45_11370 and gene-HLX45_05900

3. (S)-3-hydroxyacyl-CoA:NAD+ oxidoreductase, EC 1.1.1.157, 1.1.1.35
   NAD + 4 H+ + (3S)-3-Hydroxyadipyl-CoA <-> NADH + 3-Oxoadipyl-CoA  (cytosol)
   Genes: gene-HLX45_03510

4. L-Phenylalanine:2-oxoglutarate aminotransferase, EC 2.6.1.57, 2.6.1.9, 2.6.1.5, 2.6.1.58, 2.6.1.1
   2-Oxoglutarate + L-Phenylalanine <-> L-Glutamate + Phenylpyruvate  (cytosol)
   Genes: (gene-HLX45_05865 and gene-HLX45_12110) or (gene-HLX45_14705 and gene-HLX45_12265 and gene-HLX45_01240)